Model Exported from COBRA Toolbox (hongzhonglu/yeast_GEM_multi_omics_analysis): Galactose metabolism
Organism: Saccharomyces cerevisiae S288C
5 reactions and 2 genes.

1. UTP-glucose-1-phosphate uridylyltransferase
   D-glucose 1-phosphate + H+ + UTP <=> diphosphate + UDP-D-glucose  (cytoplasm)
   Genes: YHL012W or UGP1 [YKL035W]
   Note: MetaNetX ID curated (PR #220)

2. ATP:D-tagatose 6-phosphotransferase
   ATP + D-tagatose => ADP + H+ + D-tagatofuranose 6-phosphate  (cytoplasm)

3. D-tagatose 6-phosphate 4-epimerase
   D-tagatofuranose 6-phosphate <=> D-fructose 6-phosphate  (cytoplasm)
   Note: added after the Biolog update (PR #149); D-tagatose_C Source

4. a-galactosidase (stachyose)
   H2O + stachyose => D-galactose + raffinose  (cytoplasm)
   Note: metabolites observed in metabolomics data (PR #156)

5. stachyose synthase
   sucrose + stachyose => 2 raffinose  (cytoplasm)
   Note: metabolites observed in metabolomics data (PR #156)

Genes: YHL012W, UGP1